L-isoleucine degradation I in an organism or community that the file does not name
Subsystem of GCA_003086385-draft (mjrimon/Sulfolobus-panGEM), a genome-scale metabolic model of an organism or community that the file does not name. It holds 3 reactions and 1 gene.

reaction | equation | compartment | EC | gene rule | PMID
rxn02167_c0: (S)-3-Hydroxybutanoyl-CoA hydro-lyase | (S)-3-Hydroxybutyryl-CoA <=> H2O + Crotonyl-CoA | cytosol | 4.2.1.55 | PVU68197.1 | -
rxn02168_c0: (3R)-3-Hydroxybutanoyl-CoA hydro-lyase | (R)-3-Hydroxybutanoyl-CoA <=> H2O + Crotonyl-CoA | cytosol | 4.2.1.55 | PVU68197.1 | -
rxn03874_c0: rxn03874 | H+ + H2O + Crotonyl-CoA <=> 3-Hydroxybutanoyl-CoA | cytosol | 4.2.1.55 | PVU68197.1 | -